One subsystem of GCA_002222615.2 (dienerlab/2026_strain_course), a genome-scale metabolic model of an organism or community that the file does not name: 24 reactions and 18 genes.

1. (S)-malate:NAD+ oxidoreductase (decarboxylating), EC 1.1.1.38
   NAD + L-Malate => CO2 + Pyruvate + NADH  (cytosol)
   Genes: CP022412_2_3475
   KEGG R00214; MetaNetX MNXR101446

2. ATP:pyruvate,water phosphotransferase, EC 2.7.9.2
   Pyruvate + H2O + ATP => 3 H+ + Phosphate + AMP + Phosphoenolpyruvate  (cytosol)
   KEGG R00199; MetaNetX MNXR103140

3. ATP:oxaloacetate carboxy-lyase (transphosphorylating;phosphoenolpyruvate-forming), EC 4.1.1.49
   ATP + Oxaloacetate <=> CO2 + ADP + Phosphoenolpyruvate  (cytosol)
   Genes: CP022412_2_441
   KEGG R00341; MetaNetX MNXR103099

4. 2-phospho-D-glycerate hydro-lyase (phosphoenolpyruvate-forming), EC 4.2.1.11
   2-Phospho-D-glycerate <=> H2O + Phosphoenolpyruvate  (cytosol)
   Genes: CP022412_2_1761
   KEGG R00658; MetaNetX MNXR97932

5. (S)-Malate:NADP+ oxidoreductase(oxaloacetate-decarboxylating), EC 1.1.1.40
   NADP + L-Malate => CO2 + Pyruvate + NADPH  (cytosol)
   Genes: CP022412_2_3475
   KEGG R00216; MetaNetX MNXR101443

6. (S)-malate:NAD+ oxidoreductase, EC 1.1.1.37
   NAD + L-Malate <=> H+ + NADH + Oxaloacetate  (cytosol)
   Genes: CP022412_2_1224
   KEGG R00342; MetaNetX MNXR101439

7. oxaloacetate carboxy-lyase (pyruvate-forming), EC 1.1.1.40
   H+ + Oxaloacetate => CO2 + Pyruvate  (cytosol)
   Genes: CP022412_2_3280 or CP022412_2_3288 or CP022412_2_3475
   KEGG R00217; MetaNetX MNXR102097

8. D-Fructose-1,6-bisphosphate 1-phosphohydrolase, EC 3.1.3.11
   H2O + D-fructose-1,6-bisphosphate => Phosphate + D-fructose-6-phosphate  (cytosol)
   Genes: CP022412_2_2222
   KEGG R00762; MetaNetX MNXR106670

9. D-glucose-6-phosphate aldose-ketose-isomerase, EC 5.3.1.9
   D-glucose-6-phosphate <=> D-fructose-6-phosphate  (cytosol)
   Genes: CP022412_2_1379 or CP022412_2_3619 or CP022412_2_736
   KEGG R00771; MetaNetX MNXR106678

10. beta-D-Glucose 6-phosphate ketol-isomerase, EC 5.3.1.9
   beta-D-Glucose 6-phosphate <=> D-fructose-6-phosphate  (cytosol)
   Genes: CP022412_2_1379 or CP022412_2_3619 or CP022412_2_736

11. D-fructose-1,6-bisphosphate D-glyceraldehyde-3-phosphate-lyase (glycerone-phosphate-forming), EC 4.1.2.13
   D-fructose-1,6-bisphosphate <=> Glycerone-phosphate + Glyceraldehyde3-phosphate  (cytosol)
   Genes: CP022412_2_3222 or CP022412_2_3282
   KEGG R01068; MetaNetX MNXR99459

12. D-glyceraldehyde-3-phosphate aldose-ketose-isomerase, EC 5.3.1.1
   Glyceraldehyde3-phosphate <=> Glycerone-phosphate  (cytosol)
   Genes: CP022412_2_1239
   KEGG R01015; MetaNetX MNXR104918

13. Sedoheptulose 1,7-bisphosphate D-glyceraldehyde-3-phosphate-lyase, EC 4.1.2.13
   Sedoheptulose 1,7-bisphosphate <=> Glycerone-phosphate + D-Erythrose4-phosphate  (cytosol)
   Genes: CP022412_2_3222 or CP022412_2_3282
   KEGG R01829; MetaNetX MNXR99461

14. D-Fructose 1-phosphate D-glyceraldehyde-3-phosphate-lyase, EC 4.1.2.13
   D-fructose-1-phosphate <=> Glycerone-phosphate + D-Glyceraldehyde  (cytosol)
   Genes: CP022412_2_3222 or CP022412_2_3282
   KEGG R02568; MetaNetX MNXR99460

15. beta-D-fructose-1,6-bisphosphate D-glyceraldehyde-3-phosphate-lyase (glycerone-phosphate-forming), EC 4.1.2.13
   1,6-di-O-phosphonato-beta-D-fructofuranose <=> Glycerone-phosphate + Glyceraldehyde3-phosphate  (cytosol)
   Genes: CP022412_2_3222 or CP022412_2_3282

16. D-Glyceraldehyde-3-phosphate:NAD+ oxidoreductase(phosphorylating), EC 1.2.1.12
   Phosphate + NAD + Glyceraldehyde3-phosphate <=> H+ + NADH + 1,3-Bisphospho-D-glycerate  (cytosol)
   Genes: CP022412_2_1499
   KEGG R01061; MetaNetX MNXR100040

17. ATP:3-phospho-D-glycerate 1-phosphotransferase, EC 2.7.2.3
   ATP + 3-Phosphoglycerate <=> ADP + 1,3-Bisphospho-D-glycerate  (cytosol)
   Genes: CP022412_2_3263
   KEGG R01512; MetaNetX MNXR102538

18. 2-Phospho-D-glycerate 2,3-phosphomutase, EC 5.4.2.12
   2-Phospho-D-glycerate <=> 3-Phosphoglycerate  (cytosol)
   Genes: CP022412_2_1278 or CP022412_2_3223 or CP022412_2_926
   KEGG R01518; MetaNetX MNXR102547

19. alpha-D-Glucose 6-phosphate ketol-isomerase, EC 5.3.1.9
   D-glucose-6-phosphate <=> beta-D-Glucose 6-phosphate  (cytosol)
   Genes: CP022412_2_1379 or CP022412_2_3619 or CP022412_2_736

20. 3-(3,5-Diiodo-4-hydroxyphenyl)lactate:NAD+ oxidoreductase, EC 1.1.1.37
   NAD + 3-(3,5-Diiodo-4-hydroxyphenyl)lactate <=> H+ + NADH + 3,5-Diiodo-4-hydroxyphenylpyruvate  (cytosol)
   Genes: CP022412_2_1224
   KEGG R03431; MetaNetX MNXR108165

21. 3-Phospho-D-erythronate hydro-lyase, EC 4.2.1.11
   3-Phospho-D-erythronate <=> H2O + Phosphoenol-4-deoxy-3-tetrulosonate  (cytosol)
   Genes: CP022412_2_1761
   KEGG R04206; MetaNetX MNXR108733

22. alpha-D-Glucose 6-phosphate ketol-isomerase, EC 5.3.1.9
   6-O-phosphonato-alpha-D-glucopyranose <=> 6-O-phosphonato-beta-D-fructofuranose  (cytosol)
   Genes: CP022412_2_1379 or CP022412_2_3619 or CP022412_2_736

23. beta-D-Fructose 1,6-bisphosphate 1-phosphohydrolase, EC 3.1.3.11
   H2O + 1,6-di-O-phosphonato-beta-D-fructofuranose => Phosphate + 6-O-phosphonato-beta-D-fructofuranose  (cytosol)
   Genes: CP022412_2_2222

24. Fructose-bisphosphatase, EC 3.1.3.11
   H2O + 1,6-di-O-phosphonato-beta-D-fructofuranose => Phosphate + D-fructose-6-phosphate  (cytosol)
   Genes: CP022412_2_2222

Genes: CP022412_2_3475, CP022412_2_3280, CP022412_2_3288, CP022412_2_441, CP022412_2_1224, CP022412_2_1761, CP022412_2_2222, CP022412_2_1379, CP022412_2_3619, CP022412_2_736, CP022412_2_1239, CP022412_2_1499, CP022412_2_3222, CP022412_2_3282, CP022412_2_3263, CP022412_2_1278, CP022412_2_3223, CP022412_2_926

Subsystem: gluconeogenesis I